Histidine metabolism in Limosilactobacillus reuteri
Subsystem of Lactobacillus reuteri strain 111b (Tjmoutinho/Lactobacillus), a genome-scale metabolic model of Limosilactobacillus reuteri. It holds 4 reactions and 4 genes.
The model file names no subsystems; reactions are grouped by the subsystem or pathway that their identifiers have in BiGG, VMH, KEGG or MetaCyc, so a group may be only a fragment of its pathway.

1. beta-Alanyl-N(pai)-methyl-L-histidine hydrolase (rxn02353_c), EC 3.4.13.20, 3.4.13.5
   H2O + Anserine <-> beta-Alanine + 1-Methylhistidine  (cytosol)
   Genes: 1598_._333_._peg_._2020

2. N-Formimino-L-glutamate formiminohydrolase (rxn01639_c), EC 3.5.3.8
   L-Glutamate + Formamide -> H2O + N-Formimino-L-glutamate  (cytosol)
   Genes: 1598_._333_._peg_._1433

3. 5-Formiminotetrahydrofolate:L-glutamate N-formiminotransferase (rxn01641_c), EC 2.1.2.5
   L-Glutamate + 5-Formiminotetrahydrofolate <-> Tetrahydrofolate + N-Formimino-L-glutamate  (cytosol)
   Genes: 1598_._333_._peg_._1659

4. D-erythro-1-(Imidazol-4-yl)glycerol 3-phosphate hydro-lyase (rxn02473_c), EC 4.2.1.19
   D-erythro-imidazol-glycerol-phosphate -> H2O + imidazole acetol-phosphate  (cytosol)
   Genes: 1598_._333_._peg_._2138